# Cationic antimicrobial peptide (CAMP) resistance - Xenorhabdus nematophila AN6/1
KEGG pathway xnm01503
Organism: Xenorhabdus nematophila AN6/1 (Prokaryotes > Bacteria > Enterobacteria > Xenorhabdus)
The steps and any description are KEGG's general ones. This genome's genes are matched to them by orthology.
Class: Human Diseases > Drug resistance: antimicrobial

## Interactions and regulation (reference wiring, genes placed by orthology)
- Key: -> activation, -| inhibition, => induced expression, =| repressed expression, --- binding, -+- dissociation, ..> indirect effect, -/- lost interaction, ... state change.
- C18G peptide -> phoQ
- phoQ -> phoP
- phoP => pgbP; pbgP; pbgE
- prtA -| LL-37
- sapA --- sapB
- sapD --- sapB
- sapF --- sapC
- nlpE -> cpxA
- cpxA -> cpxR
- cpxR => amiB/amiC; ycfS; dsbA; ppiA
- acrA --- acrB
- the complex of acrA + acrB --- tolC/conserved hypothetical protein
- lpxA -> KDO2-lipid A

## Genes
- phoQ (XNC2_2608): sensory histidine kinase in two-component regulatory system with PhoP, regulates gene expression at low [Mg+], senses Mg+ [K07637; EC 2.7.13.3]
- phoP (XNC2_2607): response regulator in two-component regulatory system with PhoQ, regulates gene expression at low [Mg+] (OmpR family) [K07660]
- pgbP (XNC2_1780): UDP-4-amino-4-deoxy-L-arabinose-oxoglutarate aminotransferase [K07806; EC 2.6.1.87]
- pbgP (XNC2_1781): putative sugar transferase with nucleotide-diphospho-sugar transferase domain [K10012; EC 2.4.2.53]
- pbgP (XNC2_1782): putative formyltransferase [K10011; EC 2.1.2.13, 1.1.1.305]
- pbgP (XNC2_1783): PbgP4 protein [K13014; EC 3.5.1.-]
- pbgE (XNC2_1784): 4-amino-4-deoxy-L-arabinose transferase (lipid A modification) [K07264; EC 2.4.2.43]
- pbgE (XNC2_1785): Inner membrane protein yfbW [K12962]
- pbgE (XNC2_1786): putative membrane protein [K12963]
- sapA (XNC2_2521): peptide transport protein (ABC superfamily, peri_bind) [K19226]
- sapB (XNC2_2522): peptide transport protein (ABC superfamily, membrane) [K19227]
- sapC (XNC2_2523): peptide transport protein (ABC superfamily, membrane) [K19228]
- sapD (XNC2_2524): peptide transport protein (ABC superfamily, atp_bind) [K19229]
- sapF (XNC2_2525): peptide transport protein (ABC superfamily, atp_bind) [K19230]
- prtA (XNC2_3878): Serralysin-like metalloprotease PrtA [K01406; EC 3.4.24.40]
- nlpE (XNC2_3840): outer membrane lipoprotein, involved in copper homeostasis and in adhesion [K06079]
- cpxA (XNC2_0112): sensory histidine kinase in two-component regulatory system with CpxR, regulates genes involved in folding/degrading periplasmic proteins, senses changes in the cell envelope [K07640; EC 2.7.13.3]
- cpxR (XNC2_0111): response regulator in two-component regulatory system with CpxA, regulates genes involved in folding/degrading periplasmic proteins (OmpR family) [K07662]
- amiB (XNC2_0442): N-acetylmuramoyl-l-alanine amidase II, a murein hydrolase [K01448; EC 3.5.1.28]
- amiC (XNC2_3887): N-acetylmuramoyl-L-alanine amidase [K01448; EC 3.5.1.28]
- ycfS (XNC2_1811): putative enzyme with LysM domain [K19236]
- dsbA (XNC2_4179): periplasmic protein disulfide isomerase I, disulfide bond formation [K03673; EC 1.8.4.15]
- ppiA (XNC2_4184): peptidyl-prolyl cis-trans isomerase A (rotamase A) [K03767; EC 5.2.1.8]
- acrA (XNC2_0945): component of acridine efflux pump [K03585]
- acrB (XNC2_0946): multidrug efflux pump (RND family) [K18138]
- tolC (XNC2_3930): outer membrane channel; tolerance to colicin E1, segregation of daughter chromosomes, role in organic solvent tolerance [K12340]
- conserved hypothetical protein (XNC2_1098): putative exported protein [K12340]
- lpxA (XNC2_3848): UDP-N-acetylglucosamine acetyltransferase [K00677; EC 2.3.1.129]
